One subsystem of Path2Models BMID000000142214, a genome-scale metabolic model of Vibrio cholerae serotype O1 (strain ATCC 39541 / Ogawa 395 / O395): 40 reactions and 72 genes.
The model assigns no subsystems; reactions are grouped by the KEGG pathway of their KEGG reaction, so a group may be only a fragment of its pathway. Arrows are two-way because the pipeline did not curate directions.

1. D-fructose-1,6-bisphosphate D-glyceraldehyde-3-phosphate-lyase (glycerone-phosphate-forming), EC 4.1.2.13
   D-fructofuranose 1,6-bisphosphate(4-) ⇌ D-glyceraldehyde 3-phosphate + glycerone phosphate  (intracellular)
   Genes: VC395_0522 or MetaCyc_GI4W_149_MONOMER

2. D-glyceraldehyde-3-phosphate:NAD+ oxidoreductase (phosphorylating), EC 1.2.1.12, 1.2.1.13, 1.2.1.59
   H(+) + NADH(2-) + 3-phosphonato-D-glyceroyl phosphate(4-) ⇌ D-glyceraldehyde 3-phosphate + NAD(+) + phosphate  (intracellular)
   Genes: VC395_1084 or VC395_2115 or VC395_A0867 or MetaCyc_GI4W_681_MONOMER or MetaCyc_GI4W_1671_MONOMER or MetaCyc_GI4W_3258_MONOMER

3. D-glyceraldehyde-3-phosphate aldose-ketose-isomerase, EC 5.3.1.1
   glycerone phosphate ⇌ D-glyceraldehyde 3-phosphate  (intracellular)
   Genes: VC395_2783 or MetaCyc_GI4W_2303_MONOMER

4. D-glyceraldehyde-3-phosphate:NADP+ oxidoreductase (phosphorylating), EC 1.2.1.13, 1.2.1.59
   H(+) + 3-phosphonato-D-glyceroyl phosphate(4-) + NADPH ⇌ NADP(+) + D-glyceraldehyde 3-phosphate + phosphate  (intracellular)
   Genes: VC395_1084 or VC395_2115 or VC395_A0867

5. D-glyceraldehyde-3-phosphate:ferredoxin oxidoreductase, EC 1.2.7.5, 1.2.7.6
   2 H(+) + 3-phospho-D-glycerate + 2 reduced ferredoxin ⇌ 2 oxidized ferredoxin + H2O + D-glyceraldehyde 3-phosphate  (intracellular)

6. pyruvate:ferredoxin 2-oxidoreductase (CoA-acetylating), EC 1.2.7.-, 1.2.7.1
   H(+) + CO(2) + reduced ferredoxin + acetyl-CoA(4-) ⇌ CoA + oxidized ferredoxin + pyruvate  (intracellular)
   Genes: VC395_1981 or VC395_2527 or VC395_2528 or VC395_2529 or VC395_2751 or VC395_A0794

7. pyruvate:thiamin diphosphate acetaldehydetransferase (decarboxylating), EC 1.2.4.1, 2.2.1.6, 4.1.1.1
   H(+) + H(+) + pyruvate + Thiamine diphosphate ⇌ CO(2) + 2-Hydroxyethyl-ThPP  (intracellular)
   Genes: VC395_2529 or VC395_0149 or VC395_0150 or VC395_1706 or VC395_2596 or VC395_2597 or VC395_2527 or VC395_2528 or VC395_2751 or MetaCyc_GI4W_2058_MONOMER

8. R03270, EC 1.2.4.1
   H(+) + [Dihydrolipoyllysine-residue acetyltransferase] S-acetyldihydrolipoyllysine + Thiamine diphosphate ⇌ 2-Hydroxyethyl-ThPP + Enzyme N6-(lipoyl)lysine  (intracellular)
   Genes: VC395_2529 or VC395_2527 or VC395_2528 or VC395_2751

9. enzyme N6-(dihydrolipoyl)lysine:NAD+ oxidoreductase, EC 1.8.1.4
   H(+) + NADH(2-) + Enzyme N6-(lipoyl)lysine ⇌ dihydrolipoylprotein + NAD(+)  (intracellular)
   Genes: VC395_2527 or VC395_2751 or VC395_2201 or VC395_2202 or VC395_2528 or VC395_2529

10. acetyl-CoA:enzyme N6-(dihydrolipoyl)lysine S-acetyltransferase, EC 2.3.1.12
   dihydrolipoylprotein + acetyl-CoA(4-) ⇌ CoA + [Dihydrolipoyllysine-residue acetyltransferase] S-acetyldihydrolipoyllysine  (intracellular)
   Genes: VC395_2528 or VC395_2527 or VC395_2529 or VC395_2751

11. Acetaldehyde:NAD+ oxidoreductase, EC 1.17.1.4, 1.2.1.18, 1.2.1.19, 1.2.1.21, 1.2.1.22, 1.2.1.24, 1.2.1.28, 1.2.1.3, 1.2.1.31, 1.2.1.32, 1.2.1.36, 1.2.1.39, 1.2.1.41, 1.2.1.46, 1.2.1.47, 1.2.1.48, 1.2.1.5, 1.2.1.69, 1.2.1.8, 1.5.1.12
   H2O + acetaldehyde + NAD(+) ⇌ 2 H(+) + NADH(2-) + acetate  (intracellular)
   Genes: VC395_0836 or VC395_1934 or MetaCyc_GI4W_444_MONOMER or MetaCyc_GI4W_1501_MONOMER or MetaCyc_GI4W_3040_MONOMER

12. Acetate:CoA ligase (AMP-forming), EC 6.2.1.1
   diphosphate(3-) + AMP + acetyl-CoA(4-) ⇌ CoA + acetate + ATP  (intracellular)
   Genes: VC395_0342 or MetaCyc_GI4W_2714_MONOMER or MetaCyc_GI4W_3271_MONOMER

13. Acetaldehyde:NADP+ oxidoreductase, EC 1.2.1.3, 1.2.1.4, 1.2.1.5
   H2O + NADP(+) + acetaldehyde ⇌ 2 H(+) + acetate + NADPH  (intracellular)
   Genes: VC395_0836 or VC395_1934

14. Acetate:CoA ligase (ADP-forming), EC 6.2.1.13
   CoA + acetate + ATP ⇌ acetyl-CoA(4-) + ADP + phosphate  (intracellular)
   Genes: VC395_0342

15. ethanol:NAD+ oxidoreductase, EC 1.1.1.1, 1.1.1.6, 1.1.1.71, 1.1.1.78
   H(+) + NADH(2-) + acetaldehyde ⇌ ethanol + NAD(+)  (intracellular)
   Genes: VC395_2148 or MetaCyc_GI4W_1704_MONOMER

16. Ethanol:NADP+ oxidoreductase, EC 1.1.1.1, 1.1.1.184, 1.1.1.191, 1.1.1.2, 1.1.1.21, 1.1.1.215, 1.1.1.263, 1.1.1.265, 1.1.1.283, 1.1.1.71, 1.1.1.72, 1.1.1.79, 1.1.1.91
   H(+) + NADPH + acetaldehyde ⇌ ethanol + NADP(+)  (intracellular)
   Genes: VC395_2148

17. ethanol:cytochrome c oxidoreductase, EC 1.1.2.8
   2 H(+) + 2 ferrocytochrome c + acetaldehyde ⇌ 2 ferricytochrome c + ethanol  (intracellular)
   Genes: VC395_2148

18. ethanol:cytochrome c oxidoreductase, EC 1.1.2.7
   2 H(+) + 2 a reduced cytochrome cL + acetaldehyde ⇌ ethanol + 2 Cytochrome cL  (intracellular)
   Genes: VC395_2148

19. (S)-Lactate:NAD+ oxidoreductase, EC 1.1.1.27
   H(+) + NADH(2-) + pyruvate ⇌ (S)-lactate + NAD(+)  (intracellular)
   Genes: VC395_A1008

20. ATP:oxaloacetate carboxy-lyase (transphosphorylating;phosphoenolpyruvate-forming), EC 4.1.1.49
   CO(2) + ADP + phosphoenolpyruvate ⇌ ATP + oxaloacetate  (intracellular)
   Genes: VC395_2850 or VC395_2759 or MetaCyc_GI4W_2369_MONOMER

21. GTP:oxaloacetate carboxy-lyase (adding GTP;phosphoenolpyruvate-forming), EC 4.1.1.32
   H(+) + oxaloacetate + GTP ⇌ CO(2) + GDP(2-) + phosphoenolpyruvate  (intracellular)
   Genes: VC395_2759 or VC395_2850

22. ITP:oxaloacetate carboxy-lyase (adding ITP; phosphoenolpyruvate-forming), EC 4.1.1.32, 4.1.1.49
   H(+) + CO(2) + phosphoenolpyruvate + IDP ⇌ ITP(3-) + oxaloacetate  (intracellular)
   Genes: VC395_2759 or VC395_2850

23. ATP:pyruvate 2-O-phosphotransferase, EC 2.7.1.40
   pyruvate + ATP ⇌ H(+) + ADP + phosphoenolpyruvate  (intracellular)
   Genes: VC395_0529 or VC395_2123 or VC395_A0604 or VC395_0773 or VC395_A1011 or MetaCyc_GI4W_155_MONOMER or MetaCyc_GI4W_1679_MONOMER or MetaCyc_GI4W_3510_MONOMER

24. 2-phospho-D-glycerate hydro-lyase (phosphoenolpyruvate-forming), EC 4.2.1.11
   H2O + phosphoenolpyruvate ⇌ 2-phospho-D-glycerate  (intracellular)
   Genes: VC395_2562 or MetaCyc_GI4W_2093_MONOMER

25. 2-Phospho-D-glycerate 2,3-phosphomutase, EC 5.4.2.1, 5.4.2.4
   3-phospho-D-glycerate ⇌ 2-phospho-D-glycerate  (intracellular)
   Genes: VC395_0379 or VC395_1359 or MetaCyc_GI4W_2749_MONOMER

26. ATP:D-fructose-6-phosphate 1-phosphotransferase, EC 2.7.1.11
   H(+) + D-fructofuranose 1,6-bisphosphate(4-) + ADP ⇌ ATP + beta-D-fructofuranose 6-phosphate(2-)  (intracellular)
   Genes: VC395_2802 or VC395_2657 or VC395_2801 or MetaCyc_GI4W_2321_MONOMER

27. D-Fructose-1,6-bisphosphate 1-phosphohydrolase, EC 3.1.3.11
   H2O + D-fructofuranose 1,6-bisphosphate(4-) ⇌ beta-D-fructofuranose 6-phosphate(2-) + phosphate  (intracellular)
   Genes: VC395_2657 or VC395_2801 or VC395_2802 or MetaCyc_GI4W_2182_MONOMER or MetaCyc_GI4W_2320_MONOMER

28. alpha-D-Glucose 6-phosphate ketol-isomerase, EC 5.3.1.9
   beta-D-fructofuranose 6-phosphate(2-) ⇌ alpha-D-glucose 6-phosphate(2-)  (intracellular)
   Genes: VC395_0417 or MetaCyc_GI4W_2788_MONOMER

29. Protein-N(pai)-phosphohistidine:sugar N(pai)-phosphotransferase, EC 2.7.1.69
   2 H(+) + alpha-D-glucose 6-phosphate(2-) + Protein histidine ⇌ D-glucopyranose + Protein N(pi)-phospho-L-histidine  (intracellular)
   Genes: VC395_0979 or VC395_2128

30. Protein-N(pai)-phosphohistidine:sugar N(pai)-phosphotransferase, EC 2.7.1.69
   2 H(+) + arbutin 6-phosphate + Protein histidine ⇌ hydroquinone O-beta-D-glucopyranoside + Protein N(pi)-phospho-L-histidine  (intracellular)
   Genes: VC395_0979

31. Protein-N(pai)-phosphohistidine:sugar N(pai)-phosphotransferase, EC 2.7.1.69
   2 H(+) + salicin-6-phosphate + Protein histidine ⇌ salicin + Protein N(pi)-phospho-L-histidine  (intracellular)
   Genes: VC395_0979

32. alpha-D-Glucose 1-phosphate 1,6-phosphomutase, EC 5.4.2.10, 5.4.2.2, 5.4.2.5, 5.4.2.6, 5.4.2.8
   alpha-D-glucose 6-phosphate(2-) ⇌ alpha-D-glucose 1-phosphate(2-)  (intracellular)
   Genes: VC395_2210 or MetaCyc_GI4W_249_MONOMER or MetaCyc_GI4W_1764_MONOMER

33. alpha-D-Glucose 6-phosphate ketol-isomerase, EC 5.1.3.15, 5.3.1.9
   alpha-D-glucose 6-phosphate(2-) ⇌ beta-D-glucose 6-phosphate(2-)  (intracellular)
   Genes: VC395_0417 or VC395_2116

34. D-glucose-6-phosphate aldose-ketose-isomerase, EC 5.3.1.9
   beta-D-fructofuranose 6-phosphate(2-) ⇌ beta-D-glucose 6-phosphate(2-)  (intracellular)
   Genes: VC395_0417 or MetaCyc_GI4W_2788_MONOMER

35. Arbutin 6-phosphate glucohydrolase, EC 3.2.1.86
   H2O + arbutin 6-phosphate ⇌ hydroquinone + beta-D-glucose 6-phosphate(2-)  (intracellular)
   Genes: VC395_1403 or VC395_1675 or MetaCyc_GI4W_993_MONOMER or MetaCyc_GI4W_1255_MONOMER

36. Salicin 6-phosphate glucohydrolase, EC 3.2.1.86
   H2O + salicin-6-phosphate ⇌ salicyl alcohol + beta-D-glucose 6-phosphate(2-)  (intracellular)
   Genes: VC395_1403 or VC395_1675 or MetaCyc_GI4W_993_MONOMER or MetaCyc_GI4W_1255_MONOMER

37. ATP:beta-D-glucose 6-phosphotransferase, EC 2.7.1.1, 2.7.1.2
   H(+) + beta-D-glucose 6-phosphate(2-) + ADP ⇌ beta-D-glucose + ATP  (intracellular)

38. D-glucose 1-epimerase, EC 5.1.3.3
   beta-D-glucose ⇌ alpha-D-glucose  (intracellular)
   Genes: VC395_1710

39. ADP:D-fructose-6-phosphate 1-phosphotransferase, EC 2.7.1.146
   H(+) + AMP + D-fructofuranose 1,6-bisphosphate(4-) ⇌ ADP + beta-D-fructofuranose 6-phosphate(2-)  (intracellular)
   Genes: VC395_2657 or VC395_2801 or VC395_2802

40. ATP:3-phospho-D-glycerate 1-phosphotransferase, EC 2.7.2.3
   3-phosphonato-D-glyceroyl phosphate(4-) + ADP ⇌ 3-phospho-D-glycerate + ATP  (intracellular)
   Genes: VC395_0521 or MetaCyc_GI4W_148_MONOMER

Subsystem: Glycolysis / Gluconeogenesis